The Consensus Genome-Scale Metabolic Model of Yeast (ModelSEED/ModelSEEDDatabase): Pentose phosphate pathway
Organism: an organism or community that the file does not name
20 reactions and 25 genes.

reaction | equation | compartment | EC | gene rule | PMID
r_0322: D-fructose 1-phosphate D-glyceraldehyde-3-phosphate-lyase | D-fructose 1-phosphate <=> D-glyceraldehyde + dihydroxyacetone phosphate | cytoplasm | 4.1.2.13 | COBRAProtein529 | -
r_0450: fructose-bisphosphate aldolase | D-fructose 1,6-bisphosphate <=> dihydroxyacetone phosphate + glyceraldehyde 3-phosphate | cytoplasm | 4.1.2.13 | COBRAProtein529 | 8435847
r_0990: sedoheptulose 1,7-bisphosphate D-glyceraldehyde-3-phosphate-lyase | sedoheptulose 1,7-bisphosphate <=> D-erythrose 4-phosphate + dihydroxyacetone phosphate | cytoplasm | 4.1.2.13 | COBRAProtein529 | -
r_1048: transaldolase | glyceraldehyde 3-phosphate + sedoheptulose 7-phosphate <=> D-erythrose 4-phosphate + D-fructose 6-phosphate | cytoplasm | 2.2.1.2 | COBRAProtein972 or COBRAProtein635 | 8300619
r_1050: transketolase 2 | D-erythrose 4-phosphate + D-xylulose 5-phosphate <=> D-fructose 6-phosphate + glyceraldehyde 3-phosphate | cytoplasm | 2.2.1.1 | COBRAProtein61 or COBRAProtein894 | -
r_0467: glucose-6-phosphate isomerase | D-glucose 6-phosphate <=> D-fructose 6-phosphate | cytoplasm | 5.3.1.9 | COBRAProtein76 | 8435847
r_0886: phosphofructokinase | ATP + D-fructose 6-phosphate => ADP + D-fructose 1,6-bisphosphate + H+ | cytoplasm | 2.7.1.11 | COBRAProtein691 or (COBRAProtein370 and COBRAProtein691) | 3007939
r_0449: fructose-bisphosphatase | D-fructose 1,6-bisphosphate + H2O => D-fructose 6-phosphate + phosphate | cytoplasm | 3.1.3.11 | COBRAProtein639 | -
r_1049: transketolase 1 | D-xylulose 5-phosphate + ribose-5-phosphate <=> glyceraldehyde 3-phosphate + sedoheptulose 7-phosphate | cytoplasm | 2.2.1.1 | COBRAProtein61 or COBRAProtein894 | 8268320
r_0887: phosphofructokinase (s7p) | ATP + sedoheptulose 7-phosphate => ADP + H+ + sedoheptulose 1,7-bisphosphate | cytoplasm | 2.7.1.11 | COBRAProtein691 or (COBRAProtein370 and COBRAProtein691) | -
r_0332: deoxyribokinase | 2-deoxy-D-ribose + ATP => 2-deoxy-D-ribose 5-phosphate + ADP + H+ | cytoplasm | 2.7.1.15 | COBRAProtein116 | -
r_0466: glucose 6-phosphate dehydrogenase | D-glucose 6-phosphate + NADP(+) => 6-O-phosphono-D-glucono-1,5-lactone + H+ + NADPH | cytoplasm | 1.1.1.49 | COBRAProtein736 | 2269430
r_0091: 6-phosphogluconolactonase | 6-O-phosphono-D-glucono-1,5-lactone + H2O => 6-phospho-D-gluconate + H+ | cytoplasm | 3.1.1.31 | COBRAProtein374 or COBRAProtein423 | 14454532
r_0889: phosphogluconate dehydrogenase | 6-phospho-D-gluconate + NADP(+) => CO2 + D-ribulose 5-phosphate + NADPH | cytoplasm | 1.1.1.44 | COBRAProtein377 or COBRAProtein425 | 24626
r_0982: ribose-5-phosphate isomerase | D-ribulose 5-phosphate <=> ribose-5-phosphate | cytoplasm | 5.3.1.6 | COBRAProtein794 | 9763699
r_0907: phosphopentomutase | alpha-D-ribose 1-phosphate(2-) <=> ribose-5-phosphate | cytoplasm | 5.4.2.2, 5.4.2.7 | COBRAProtein538 or COBRAProtein681 or COBRAProtein705 | -
r_0916: phosphoribosylpyrophosphate synthetase | ATP + ribose-5-phosphate => AMP + H+ + PRPP | cytoplasm | 2.7.6.1 | (COBRAProtein547 and COBRAProtein279) or (COBRAProtein547 and COBRAProtein388) or (COBRAProtein547 and COBRAProtein28) or (COBRAProtein279 and COBRAProtein771) or (COBRAProtein28 and COBRAProtein771) | 10212224
r_0984: ribulose 5-phosphate 3-epimerase | D-ribulose 5-phosphate <=> D-xylulose 5-phosphate | cytoplasm | 5.1.3.1 | COBRAProtein472 | 9032985
r_0888: phosphoglucomutase | D-glucose 6-phosphate <=> D-glucose 1-phosphate | cytoplasm | 5.4.2.2 | COBRAProtein681 or COBRAProtein538 | 18042468, 8119301
r_0969: ribokinase | ATP + D-ribose => ADP + H+ + ribose-5-phosphate | cytoplasm | 2.7.1.15 | COBRAProtein116 | 1964349

Genes: COBRAProtein374, COBRAProtein423, COBRAProtein529, COBRAProtein116, COBRAProtein639, COBRAProtein736, COBRAProtein76, COBRAProtein691, COBRAProtein370, COBRAProtein681, COBRAProtein538, COBRAProtein377, COBRAProtein425, COBRAProtein705, COBRAProtein547, COBRAProtein279, COBRAProtein388, COBRAProtein28, COBRAProtein771, COBRAProtein794, COBRAProtein472, COBRAProtein972, COBRAProtein635, COBRAProtein61, COBRAProtein894